Lipase member H (gene LIPH, UniProt Q8WWY8, HMDBP07317, locus 3q27); also called LPD lipase-related protein, Membrane-associated phosphatidic acid-selective phospholipase A1-alpha, Phospholipase A1 member B, mPA-PLA1 alpha (part 4 of 11)

Organism: Homo sapiens

Associated metabolites:
PA(20:2(11Z,14Z)/6 keto-PGF1alpha); PA(20:2(11Z,14Z)/LTE4); PA(20:2(11Z,14Z)/PGD1); PA(20:2(11Z,14Z)/PGD2); PA(20:2(11Z,14Z)/PGE1); PA(20:2(11Z,14Z)/PGE2); PA(20:2(11Z,14Z)/PGF1alpha); PA(20:2(11Z,14Z)/PGF2alpha); PA(20:2(11Z,14Z)/PGJ2); PA(20:2(11Z,14Z)/TXB2); PA(20:3(5Z,11Z,14Z)-O(8,9)/10:0); PA(20:3(5Z,11Z,14Z)-O(8,9)/12:0); PA(20:3(5Z,11Z,14Z)-O(8,9)/13:0); PA(20:3(5Z,11Z,14Z)-O(8,9)/14:0); PA(20:3(5Z,11Z,14Z)-O(8,9)/14:1(9Z)); PA(20:3(5Z,11Z,14Z)-O(8,9)/15:0); PA(20:3(5Z,11Z,14Z)-O(8,9)/16:0); PA(20:3(5Z,11Z,14Z)-O(8,9)/16:1(9Z)); PA(20:3(5Z,11Z,14Z)-O(8,9)/17:0); PA(20:3(5Z,11Z,14Z)-O(8,9)/18:0); PA(20:3(5Z,11Z,14Z)-O(8,9)/18:1(11Z)); PA(20:3(5Z,11Z,14Z)-O(8,9)/18:1(9Z)); PA(20:3(5Z,11Z,14Z)-O(8,9)/18:2(9Z,11Z)); PA(20:3(5Z,11Z,14Z)-O(8,9)/18:2(9Z,12Z)); PA(20:3(5Z,11Z,14Z)-O(8,9)/18:3(6Z,9Z,12Z)); PA(20:3(5Z,11Z,14Z)-O(8,9)/18:3(9Z,12Z,15Z)); PA(20:3(5Z,11Z,14Z)-O(8,9)/18:4(6Z,9Z,12Z,15Z)); PA(20:3(5Z,11Z,14Z)-O(8,9)/19:0); PA(20:3(5Z,11Z,14Z)-O(8,9)/19:2(10Z,13Z)); PA(20:3(5Z,11Z,14Z)-O(8,9)/20:0); PA(20:3(5Z,11Z,14Z)-O(8,9)/20:1(11Z)); PA(20:3(5Z,11Z,14Z)-O(8,9)/20:2(11Z,14Z)); PA(20:3(5Z,11Z,14Z)-O(8,9)/20:3(5Z,8Z,11Z)); PA(20:3(5Z,11Z,14Z)-O(8,9)/20:3(8Z,11Z,14Z)); PA(20:3(5Z,11Z,14Z)-O(8,9)/20:4(5Z,8Z,11Z,14Z)); PA(20:3(5Z,11Z,14Z)-O(8,9)/20:4(8Z,11Z,14Z,17Z)); PA(20:3(5Z,11Z,14Z)-O(8,9)/20:5(5Z,8Z,11Z,14Z,17Z)); PA(20:3(5Z,11Z,14Z)-O(8,9)/21:0); PA(20:3(5Z,11Z,14Z)-O(8,9)/22:0); PA(20:3(5Z,11Z,14Z)-O(8,9)/22:1(13Z)); PA(20:3(5Z,11Z,14Z)-O(8,9)/22:2(13Z,16Z)); PA(20:3(5Z,11Z,14Z)-O(8,9)/22:4(7Z,10Z,13Z,16Z)); PA(20:3(5Z,11Z,14Z)-O(8,9)/22:5(4Z,7Z,10Z,13Z,16Z)); PA(20:3(5Z,11Z,14Z)-O(8,9)/22:5(7Z,10Z,13Z,16Z,19Z)); PA(20:3(5Z,11Z,14Z)-O(8,9)/22:6(4Z,7Z,10Z,13Z,16Z,19Z)); PA(20:3(5Z,11Z,14Z)-O(8,9)/24:0); PA(20:3(5Z,11Z,14Z)-O(8,9)/24:1(15Z)); PA(20:3(5Z,11Z,14Z)-O(8,9)/2:0); PA(20:3(5Z,11Z,14Z)-O(8,9)/8:0); PA(20:3(5Z,11Z,14Z)-O(8,9)/a-13:0); PA(20:3(5Z,11Z,14Z)-O(8,9)/a-15:0); PA(20:3(5Z,11Z,14Z)-O(8,9)/a-17:0); PA(20:3(5Z,11Z,14Z)-O(8,9)/a-21:0); PA(20:3(5Z,11Z,14Z)-O(8,9)/a-25:0); PA(20:3(5Z,11Z,14Z)-O(8,9)/i-12:0); PA(20:3(5Z,11Z,14Z)-O(8,9)/i-13:0); PA(20:3(5Z,11Z,14Z)-O(8,9)/i-14:0); PA(20:3(5Z,11Z,14Z)-O(8,9)/i-15:0); PA(20:3(5Z,11Z,14Z)-O(8,9)/i-16:0); PA(20:3(5Z,11Z,14Z)-O(8,9)/i-17:0); PA(20:3(5Z,11Z,14Z)-O(8,9)/i-18:0); PA(20:3(5Z,11Z,14Z)-O(8,9)/i-19:0); PA(20:3(5Z,11Z,14Z)-O(8,9)/i-20:0); PA(20:3(5Z,11Z,14Z)-O(8,9)/i-21:0); PA(20:3(5Z,11Z,14Z)-O(8,9)/i-22:0); PA(20:3(5Z,11Z,14Z)-O(8,9)/i-24:0); PA(20:3(5Z,11Z,14Z)-O(8,9)/P-16:0); PA(20:3(5Z,8Z,11Z)-O(14R,15S)/10:0); PA(20:3(5Z,8Z,11Z)-O(14R,15S)/12:0); PA(20:3(5Z,8Z,11Z)-O(14R,15S)/13:0); PA(20:3(5Z,8Z,11Z)-O(14R,15S)/14:0); PA(20:3(5Z,8Z,11Z)-O(14R,15S)/14:1(9Z)); PA(20:3(5Z,8Z,11Z)-O(14R,15S)/15:0); PA(20:3(5Z,8Z,11Z)-O(14R,15S)/16:0); PA(20:3(5Z,8Z,11Z)-O(14R,15S)/16:1(9Z)); PA(20:3(5Z,8Z,11Z)-O(14R,15S)/17:0); PA(20:3(5Z,8Z,11Z)-O(14R,15S)/18:0); PA(20:3(5Z,8Z,11Z)-O(14R,15S)/18:1(11Z)); PA(20:3(5Z,8Z,11Z)-O(14R,15S)/18:1(9Z)); PA(20:3(5Z,8Z,11Z)-O(14R,15S)/18:2(9Z,11Z)); PA(20:3(5Z,8Z,11Z)-O(14R,15S)/18:2(9Z,12Z)); PA(20:3(5Z,8Z,11Z)-O(14R,15S)/18:3(6Z,9Z,12Z)); PA(20:3(5Z,8Z,11Z)-O(14R,15S)/18:3(9Z,12Z,15Z)); PA(20:3(5Z,8Z,11Z)-O(14R,15S)/18:4(6Z,9Z,12Z,15Z)); PA(20:3(5Z,8Z,11Z)-O(14R,15S)/19:0); PA(20:3(5Z,8Z,11Z)-O(14R,15S)/19:2(10Z,13Z)); PA(20:3(5Z,8Z,11Z)-O(14R,15S)/20:0); PA(20:3(5Z,8Z,11Z)-O(14R,15S)/20:1(11Z)); PA(20:3(5Z,8Z,11Z)-O(14R,15S)/20:2(11Z,14Z)); PA(20:3(5Z,8Z,11Z)-O(14R,15S)/20:3(5Z,8Z,11Z)); PA(20:3(5Z,8Z,11Z)-O(14R,15S)/20:3(8Z,11Z,14Z)); PA(20:3(5Z,8Z,11Z)-O(14R,15S)/20:4(5Z,8Z,11Z,14Z)); PA(20:3(5Z,8Z,11Z)-O(14R,15S)/20:4(8Z,11Z,14Z,17Z)); PA(20:3(5Z,8Z,11Z)-O(14R,15S)/20:5(5Z,8Z,11Z,14Z,17Z)); PA(20:3(5Z,8Z,11Z)-O(14R,15S)/21:0); PA(20:3(5Z,8Z,11Z)-O(14R,15S)/22:0); PA(20:3(5Z,8Z,11Z)-O(14R,15S)/22:1(13Z)); PA(20:3(5Z,8Z,11Z)-O(14R,15S)/22:2(13Z,16Z)); PA(20:3(5Z,8Z,11Z)-O(14R,15S)/22:4(7Z,10Z,13Z,16Z)); PA(20:3(5Z,8Z,11Z)-O(14R,15S)/22:5(4Z,7Z,10Z,13Z,16Z)); PA(20:3(5Z,8Z,11Z)-O(14R,15S)/22:5(7Z,10Z,13Z,16Z,19Z)); PA(20:3(5Z,8Z,11Z)-O(14R,15S)/22:6(4Z,7Z,10Z,13Z,16Z,19Z)); PA(20:3(5Z,8Z,11Z)-O(14R,15S)/24:0); PA(20:3(5Z,8Z,11Z)-O(14R,15S)/24:1(15Z)); PA(20:3(5Z,8Z,11Z)-O(14R,15S)/2:0); PA(20:3(5Z,8Z,11Z)-O(14R,15S)/8:0); PA(20:3(5Z,8Z,11Z)-O(14R,15S)/a-13:0); PA(20:3(5Z,8Z,11Z)-O(14R,15S)/a-15:0); PA(20:3(5Z,8Z,11Z)-O(14R,15S)/a-17:0); PA(20:3(5Z,8Z,11Z)-O(14R,15S)/a-21:0); PA(20:3(5Z,8Z,11Z)-O(14R,15S)/a-25:0); PA(20:3(5Z,8Z,11Z)-O(14R,15S)/i-12:0); PA(20:3(5Z,8Z,11Z)-O(14R,15S)/i-13:0); PA(20:3(5Z,8Z,11Z)-O(14R,15S)/i-14:0); PA(20:3(5Z,8Z,11Z)-O(14R,15S)/i-15:0); PA(20:3(5Z,8Z,11Z)-O(14R,15S)/i-16:0); PA(20:3(5Z,8Z,11Z)-O(14R,15S)/i-17:0); PA(20:3(5Z,8Z,11Z)-O(14R,15S)/i-18:0); PA(20:3(5Z,8Z,11Z)-O(14R,15S)/i-19:0); PA(20:3(5Z,8Z,11Z)-O(14R,15S)/i-20:0); PA(20:3(5Z,8Z,11Z)-O(14R,15S)/i-21:0); PA(20:3(5Z,8Z,11Z)-O(14R,15S)/i-22:0); PA(20:3(5Z,8Z,11Z)-O(14R,15S)/i-24:0); PA(20:3(5Z,8Z,11Z)-O(14R,15S)/P-16:0); PA(20:3(5Z,8Z,11Z)/14:0); PA(20:3(5Z,8Z,11Z)/14:1(9Z)); PA(20:3(5Z,8Z,11Z)/15:0); PA(20:3(5Z,8Z,11Z)/16:0); PA(20:3(5Z,8Z,11Z)/16:1(9Z)); PA(20:3(5Z,8Z,11Z)/18:0); PA(20:3(5Z,8Z,11Z)/18:1(11Z)); PA(20:3(5Z,8Z,11Z)/18:1(12Z)-2OH(9,10)); PA(20:3(5Z,8Z,11Z)/18:1(12Z)-O(9S,10R)); PA(20:3(5Z,8Z,11Z)/18:1(9Z)); PA(20:3(5Z,8Z,11Z)/18:1(9Z)-O(12,13)); PA(20:3(5Z,8Z,11Z)/18:2(10E,12Z)+=O(9)); PA(20:3(5Z,8Z,11Z)/18:2(9Z,11E)+=O(13)); PA(20:3(5Z,8Z,11Z)/18:2(9Z,12Z)); PA(20:3(5Z,8Z,11Z)/18:3(10,12,15)-OH(9)); PA(20:3(5Z,8Z,11Z)/18:3(6Z,9Z,12Z)); PA(20:3(5Z,8Z,11Z)/18:3(9,11,15)-OH(13)); PA(20:3(5Z,8Z,11Z)/18:3(9Z,12Z,15Z)); PA(20:3(5Z,8Z,11Z)/18:4(6Z,9Z,12Z,15Z)); PA(20:3(5Z,8Z,11Z)/20:0); PA(20:3(5Z,8Z,11Z)/20:1(11Z)); PA(20:3(5Z,8Z,11Z)/20:2(11Z,14Z)); PA(20:3(5Z,8Z,11Z)/20:3(5Z,11Z,14Z)-O(8,9)); PA(20:3(5Z,8Z,11Z)/20:3(5Z,8Z,11Z)); PA(20:3(5Z,8Z,11Z)/20:3(5Z,8Z,11Z)-O(14R,15S)); PA(20:3(5Z,8Z,11Z)/20:3(5Z,8Z,14Z)-O(11S,12R)); PA(20:3(5Z,8Z,11Z)/20:3(6,8,11)-OH(5)); PA(20:3(5Z,8Z,11Z)/20:3(8Z,11Z,14Z)); PA(20:3(5Z,8Z,11Z)/20:3(8Z,11Z,14Z)-2OH(5,6)); PA(20:3(5Z,8Z,11Z)/20:3(8Z,11Z,14Z)-O(5,6)); PA(20:3(5Z,8Z,11Z)/20:4(5E,8Z,12Z,14Z)-OH(11R)); PA(20:3(5Z,8Z,11Z)/20:4(5Z,7E,11Z,14Z)-OH(9)); PA(20:3(5Z,8Z,11Z)/20:4(5Z,8Z,10E,14Z)-OH(12S)); PA(20:3(5Z,8Z,11Z)/20:4(5Z,8Z,11Z,13E)+=O(15)); PA(20:3(5Z,8Z,11Z)/20:4(5Z,8Z,11Z,13E)-OH(15S)); PA(20:3(5Z,8Z,11Z)/20:4(5Z,8Z,11Z,14Z)); PA(20:3(5Z,8Z,11Z)/20:4(5Z,8Z,11Z,14Z)-OH(16R)); PA(20:3(5Z,8Z,11Z)/20:4(5Z,8Z,11Z,14Z)-OH(17)); PA(20:3(5Z,8Z,11Z)/20:4(5Z,8Z,11Z,14Z)-OH(18R)); PA(20:3(5Z,8Z,11Z)/20:4(5Z,8Z,11Z,14Z)-OH(19S)); PA(20:3(5Z,8Z,11Z)/20:4(5Z,8Z,11Z,14Z)-OH(20)); PA(20:3(5Z,8Z,11Z)/20:4(6E,8Z,11Z,13E)-2OH(5S,15S)); PA(20:3(5Z,8Z,11Z)/20:4(6E,8Z,11Z,14Z)+=O(5)); PA(20:3(5Z,8Z,11Z)/20:4(6E,8Z,11Z,14Z)-OH(5S)); PA(20:3(5Z,8Z,11Z)/20:4(6Z,8E,10E,14Z)-2OH(5S,12R)); PA(20:3(5Z,8Z,11Z)/20:4(7E,9E,11Z,13E)-3OH(5S,6R,15S)); PA(20:3(5Z,8Z,11Z)/20:4(8Z,11Z,14Z,17Z)); PA(20:3(5Z,8Z,11Z)/20:4(8Z,11Z,14Z,17Z)-2OH(5S,6R)); PA(20:3(5Z,8Z,11Z)/20:5(5Z,8Z,10E,14Z,17Z)-OH(12)); PA(20:3(5Z,8Z,11Z)/20:5(5Z,8Z,11Z,14Z,16E)-OH(18)); PA(20:3(5Z,8Z,11Z)/20:5(5Z,8Z,11Z,14Z,16E)-OH(18R)); PA(20:3(5Z,8Z,11Z)/20:5(5Z,8Z,11Z,14Z,17Z)); PA(20:3(5Z,8Z,11Z)/20:5(6E,8Z,11Z,14Z,17Z)-OH(5)); PA(20:3(5Z,8Z,11Z)/20:5(7Z,9Z,11E,13E,17Z)-3OH(5,6,15)); PA(20:3(5Z,8Z,11Z)/22:0); PA(20:3(5Z,8Z,11Z)/22:1(13Z)); PA(20:3(5Z,8Z,11Z)/22:2(13Z,16Z)); PA(20:3(5Z,8Z,11Z)/22:4(7Z,10Z,13Z,16Z)); PA(20:3(5Z,8Z,11Z)/22:5(4Z,7Z,10Z,13Z,16Z)); PA(20:3(5Z,8Z,11Z)/22:5(4Z,7Z,10Z,13Z,19Z)-O(16,17)); PA(20:3(5Z,8Z,11Z)/22:5(7Z,10Z,13Z,16Z,19Z)); PA(20:3(5Z,8Z,11Z)/22:6(4Z,7Z,10Z,12E,16Z,19Z)-OH(14)); PA(20:3(5Z,8Z,11Z)/22:6(4Z,7Z,10Z,13E,15E,19Z)-OH(17)); PA(20:3(5Z,8Z,11Z)/22:6(4Z,7Z,10Z,13Z,16Z,19Z)); PA(20:3(5Z,8Z,11Z)/22:6(4Z,7Z,11E,13Z,15E,19Z)-2OH(10S,17)); PA(20:3(5Z,8Z,11Z)/22:6(4Z,8Z,10Z,13Z,16Z,19Z)-OH(7)); PA(20:3(5Z,8Z,11Z)/22:6(5Z,7Z,10Z,13Z,16Z,19Z)-OH(4)); PA(20:3(5Z,8Z,11Z)/22:6(5Z,8E,10Z,13Z,15E,19Z)-2OH(7S, 17S)); PA(20:3(5Z,8Z,11Z)/24:0); PA(20:3(5Z,8Z,11Z)/24:1(15Z)); PA(20:3(5Z,8Z,11Z)/5-iso PGF2VI); PA(20:3(5Z,8Z,11Z)/6 keto-PGF1alpha); PA(20:3(5Z,8Z,11Z)/LTE4); PA(20:3(5Z,8Z,11Z)/PGD1); PA(20:3(5Z,8Z,11Z)/PGD2); PA(20:3(5Z,8Z,11Z)/PGE1); PA(20:3(5Z,8Z,11Z)/PGE2); PA(20:3(5Z,8Z,11Z)/PGF1alpha); PA(20:3(5Z,8Z,11Z)/PGF2alpha); PA(20:3(5Z,8Z,11Z)/PGJ2); PA(20:3(5Z,8Z,11Z)/TXB2); PA(20:3(5Z,8Z,14Z)-O(11S,12R)/10:0); PA(20:3(5Z,8Z,14Z)-O(11S,12R)/12:0); PA(20:3(5Z,8Z,14Z)-O(11S,12R)/13:0); PA(20:3(5Z,8Z,14Z)-O(11S,12R)/14:0); PA(20:3(5Z,8Z,14Z)-O(11S,12R)/14:1(9Z)); PA(20:3(5Z,8Z,14Z)-O(11S,12R)/15:0); PA(20:3(5Z,8Z,14Z)-O(11S,12R)/16:0); PA(20:3(5Z,8Z,14Z)-O(11S,12R)/16:1(9Z)); PA(20:3(5Z,8Z,14Z)-O(11S,12R)/17:0); PA(20:3(5Z,8Z,14Z)-O(11S,12R)/18:0); PA(20:3(5Z,8Z,14Z)-O(11S,12R)/18:1(11Z)); PA(20:3(5Z,8Z,14Z)-O(11S,12R)/18:1(9Z)); PA(20:3(5Z,8Z,14Z)-O(11S,12R)/18:2(9Z,11Z)); PA(20:3(5Z,8Z,14Z)-O(11S,12R)/18:2(9Z,12Z)); PA(20:3(5Z,8Z,14Z)-O(11S,12R)/18:3(6Z,9Z,12Z)); PA(20:3(5Z,8Z,14Z)-O(11S,12R)/18:3(9Z,12Z,15Z)); PA(20:3(5Z,8Z,14Z)-O(11S,12R)/18:4(6Z,9Z,12Z,15Z)); PA(20:3(5Z,8Z,14Z)-O(11S,12R)/19:0); PA(20:3(5Z,8Z,14Z)-O(11S,12R)/19:2(10Z,13Z)); PA(20:3(5Z,8Z,14Z)-O(11S,12R)/20:0); PA(20:3(5Z,8Z,14Z)-O(11S,12R)/20:1(11Z)); PA(20:3(5Z,8Z,14Z)-O(11S,12R)/20:2(11Z,14Z)); PA(20:3(5Z,8Z,14Z)-O(11S,12R)/20:3(5Z,8Z,11Z)); PA(20:3(5Z,8Z,14Z)-O(11S,12R)/20:3(8Z,11Z,14Z)); PA(20:3(5Z,8Z,14Z)-O(11S,12R)/20:4(5Z,8Z,11Z,14Z)); PA(20:3(5Z,8Z,14Z)-O(11S,12R)/20:4(8Z,11Z,14Z,17Z)); PA(20:3(5Z,8Z,14Z)-O(11S,12R)/20:5(5Z,8Z,11Z,14Z,17Z)); PA(20:3(5Z,8Z,14Z)-O(11S,12R)/21:0); PA(20:3(5Z,8Z,14Z)-O(11S,12R)/22:0); PA(20:3(5Z,8Z,14Z)-O(11S,12R)/22:1(13Z)); PA(20:3(5Z,8Z,14Z)-O(11S,12R)/22:2(13Z,16Z)); PA(20:3(5Z,8Z,14Z)-O(11S,12R)/22:4(7Z,10Z,13Z,16Z)); PA(20:3(5Z,8Z,14Z)-O(11S,12R)/22:5(4Z,7Z,10Z,13Z,16Z)); PA(20:3(5Z,8Z,14Z)-O(11S,12R)/22:5(7Z,10Z,13Z,16Z,19Z)); PA(20:3(5Z,8Z,14Z)-O(11S,12R)/22:6(4Z,7Z,10Z,13Z,16Z,19Z)); PA(20:3(5Z,8Z,14Z)-O(11S,12R)/24:0); PA(20:3(5Z,8Z,14Z)-O(11S,12R)/24:1(15Z)); PA(20:3(5Z,8Z,14Z)-O(11S,12R)/2:0); PA(20:3(5Z,8Z,14Z)-O(11S,12R)/8:0); PA(20:3(5Z,8Z,14Z)-O(11S,12R)/a-13:0); PA(20:3(5Z,8Z,14Z)-O(11S,12R)/a-15:0); PA(20:3(5Z,8Z,14Z)-O(11S,12R)/a-17:0); PA(20:3(5Z,8Z,14Z)-O(11S,12R)/a-21:0); PA(20:3(5Z,8Z,14Z)-O(11S,12R)/a-25:0); PA(20:3(5Z,8Z,14Z)-O(11S,12R)/i-12:0); PA(20:3(5Z,8Z,14Z)-O(11S,12R)/i-13:0); PA(20:3(5Z,8Z,14Z)-O(11S,12R)/i-14:0); PA(20:3(5Z,8Z,14Z)-O(11S,12R)/i-15:0); PA(20:3(5Z,8Z,14Z)-O(11S,12R)/i-16:0); PA(20:3(5Z,8Z,14Z)-O(11S,12R)/i-17:0); PA(20:3(5Z,8Z,14Z)-O(11S,12R)/i-18:0); PA(20:3(5Z,8Z,14Z)-O(11S,12R)/i-19:0); PA(20:3(5Z,8Z,14Z)-O(11S,12R)/i-20:0); PA(20:3(5Z,8Z,14Z)-O(11S,12R)/i-21:0); PA(20:3(5Z,8Z,14Z)-O(11S,12R)/i-22:0); PA(20:3(5Z,8Z,14Z)-O(11S,12R)/i-24:0); PA(20:3(5Z,8Z,14Z)-O(11S,12R)/P-16:0); PA(20:3(6,8,11)-OH(5)/10:0); PA(20:3(6,8,11)-OH(5)/12:0); PA(20:3(6,8,11)-OH(5)/13:0); PA(20:3(6,8,11)-OH(5)/14:0); PA(20:3(6,8,11)-OH(5)/14:1(9Z)); PA(20:3(6,8,11)-OH(5)/15:0); PA(20:3(6,8,11)-OH(5)/16:0); PA(20:3(6,8,11)-OH(5)/16:1(9Z)); PA(20:3(6,8,11)-OH(5)/17:0); PA(20:3(6,8,11)-OH(5)/18:0); PA(20:3(6,8,11)-OH(5)/18:1(11Z)); PA(20:3(6,8,11)-OH(5)/18:1(9Z)); PA(20:3(6,8,11)-OH(5)/18:2(9Z,11Z)); PA(20:3(6,8,11)-OH(5)/18:2(9Z,12Z)); PA(20:3(6,8,11)-OH(5)/18:3(6Z,9Z,12Z)); PA(20:3(6,8,11)-OH(5)/18:3(9Z,12Z,15Z)); PA(20:3(6,8,11)-OH(5)/18:4(6Z,9Z,12Z,15Z)); PA(20:3(6,8,11)-OH(5)/19:0); PA(20:3(6,8,11)-OH(5)/19:2(10Z,13Z)); PA(20:3(6,8,11)-OH(5)/20:0); PA(20:3(6,8,11)-OH(5)/20:1(11Z)); PA(20:3(6,8,11)-OH(5)/20:2(11Z,14Z)); PA(20:3(6,8,11)-OH(5)/20:3(5Z,8Z,11Z)); PA(20:3(6,8,11)-OH(5)/20:3(8Z,11Z,14Z)); PA(20:3(6,8,11)-OH(5)/20:4(5Z,8Z,11Z,14Z)); PA(20:3(6,8,11)-OH(5)/20:4(8Z,11Z,14Z,17Z)); PA(20:3(6,8,11)-OH(5)/20:5(5Z,8Z,11Z,14Z,17Z)); PA(20:3(6,8,11)-OH(5)/21:0); PA(20:3(6,8,11)-OH(5)/22:0); PA(20:3(6,8,11)-OH(5)/22:1(13Z)); PA(20:3(6,8,11)-OH(5)/22:2(13Z,16Z)); PA(20:3(6,8,11)-OH(5)/22:4(7Z,10Z,13Z,16Z)); PA(20:3(6,8,11)-OH(5)/22:5(4Z,7Z,10Z,13Z,16Z)); PA(20:3(6,8,11)-OH(5)/22:5(7Z,10Z,13Z,16Z,19Z)); PA(20:3(6,8,11)-OH(5)/22:6(4Z,7Z,10Z,13Z,16Z,19Z)); PA(20:3(6,8,11)-OH(5)/24:0); PA(20:3(6,8,11)-OH(5)/24:1(15Z)); PA(20:3(6,8,11)-OH(5)/2:0); PA(20:3(6,8,11)-OH(5)/8:0); PA(20:3(6,8,11)-OH(5)/a-13:0); PA(20:3(6,8,11)-OH(5)/a-15:0); PA(20:3(6,8,11)-OH(5)/a-17:0); PA(20:3(6,8,11)-OH(5)/a-21:0); PA(20:3(6,8,11)-OH(5)/a-25:0); PA(20:3(6,8,11)-OH(5)/i-12:0); PA(20:3(6,8,11)-OH(5)/i-13:0); PA(20:3(6,8,11)-OH(5)/i-14:0); PA(20:3(6,8,11)-OH(5)/i-15:0); PA(20:3(6,8,11)-OH(5)/i-16:0); PA(20:3(6,8,11)-OH(5)/i-17:0); PA(20:3(6,8,11)-OH(5)/i-18:0); PA(20:3(6,8,11)-OH(5)/i-19:0); PA(20:3(6,8,11)-OH(5)/i-20:0); PA(20:3(6,8,11)-OH(5)/i-21:0); PA(20:3(6,8,11)-OH(5)/i-22:0); PA(20:3(6,8,11)-OH(5)/i-24:0); PA(20:3(6,8,11)-OH(5)/P-16:0); PA(20:3(8Z,11Z,14Z)-2OH(5,6)/10:0); PA(20:3(8Z,11Z,14Z)-2OH(5,6)/12:0); PA(20:3(8Z,11Z,14Z)-2OH(5,6)/13:0); PA(20:3(8Z,11Z,14Z)-2OH(5,6)/14:0); PA(20:3(8Z,11Z,14Z)-2OH(5,6)/14:1(9Z)); PA(20:3(8Z,11Z,14Z)-2OH(5,6)/15:0); PA(20:3(8Z,11Z,14Z)-2OH(5,6)/16:0); PA(20:3(8Z,11Z,14Z)-2OH(5,6)/16:1(9Z)); PA(20:3(8Z,11Z,14Z)-2OH(5,6)/17:0); PA(20:3(8Z,11Z,14Z)-2OH(5,6)/18:0); PA(20:3(8Z,11Z,14Z)-2OH(5,6)/18:1(11Z)); PA(20:3(8Z,11Z,14Z)-2OH(5,6)/18:1(9Z)); PA(20:3(8Z,11Z,14Z)-2OH(5,6)/18:2(9Z,11Z)); PA(20:3(8Z,11Z,14Z)-2OH(5,6)/18:2(9Z,12Z)); PA(20:3(8Z,11Z,14Z)-2OH(5,6)/18:3(6Z,9Z,12Z)); PA(20:3(8Z,11Z,14Z)-2OH(5,6)/18:3(9Z,12Z,15Z)); PA(20:3(8Z,11Z,14Z)-2OH(5,6)/18:4(6Z,9Z,12Z,15Z)); PA(20:3(8Z,11Z,14Z)-2OH(5,6)/19:0); PA(20:3(8Z,11Z,14Z)-2OH(5,6)/19:2(10Z,13Z)); PA(20:3(8Z,11Z,14Z)-2OH(5,6)/20:0); PA(20:3(8Z,11Z,14Z)-2OH(5,6)/20:1(11Z)); PA(20:3(8Z,11Z,14Z)-2OH(5,6)/20:2(11Z,14Z)); PA(20:3(8Z,11Z,14Z)-2OH(5,6)/20:3(5Z,8Z,11Z)); PA(20:3(8Z,11Z,14Z)-2OH(5,6)/20:3(8Z,11Z,14Z)); PA(20:3(8Z,11Z,14Z)-2OH(5,6)/20:4(5Z,8Z,11Z,14Z)); PA(20:3(8Z,11Z,14Z)-2OH(5,6)/20:4(8Z,11Z,14Z,17Z)); PA(20:3(8Z,11Z,14Z)-2OH(5,6)/20:5(5Z,8Z,11Z,14Z,17Z)); PA(20:3(8Z,11Z,14Z)-2OH(5,6)/21:0); PA(20:3(8Z,11Z,14Z)-2OH(5,6)/22:0); PA(20:3(8Z,11Z,14Z)-2OH(5,6)/22:1(13Z)); PA(20:3(8Z,11Z,14Z)-2OH(5,6)/22:2(13Z,16Z)); PA(20:3(8Z,11Z,14Z)-2OH(5,6)/22:4(7Z,10Z,13Z,16Z)); PA(20:3(8Z,11Z,14Z)-2OH(5,6)/22:5(4Z,7Z,10Z,13Z,16Z)); PA(20:3(8Z,11Z,14Z)-2OH(5,6)/22:5(7Z,10Z,13Z,16Z,19Z)); PA(20:3(8Z,11Z,14Z)-2OH(5,6)/22:6(4Z,7Z,10Z,13Z,16Z,19Z)); PA(20:3(8Z,11Z,14Z)-2OH(5,6)/24:0); PA(20:3(8Z,11Z,14Z)-2OH(5,6)/24:1(15Z)); PA(20:3(8Z,11Z,14Z)-2OH(5,6)/2:0); PA(20:3(8Z,11Z,14Z)-2OH(5,6)/8:0); PA(20:3(8Z,11Z,14Z)-2OH(5,6)/a-13:0); PA(20:3(8Z,11Z,14Z)-2OH(5,6)/a-15:0); PA(20:3(8Z,11Z,14Z)-2OH(5,6)/a-17:0); PA(20:3(8Z,11Z,14Z)-2OH(5,6)/a-21:0); PA(20:3(8Z,11Z,14Z)-2OH(5,6)/a-25:0); PA(20:3(8Z,11Z,14Z)-2OH(5,6)/i-12:0); PA(20:3(8Z,11Z,14Z)-2OH(5,6)/i-13:0); PA(20:3(8Z,11Z,14Z)-2OH(5,6)/i-14:0); PA(20:3(8Z,11Z,14Z)-2OH(5,6)/i-15:0); PA(20:3(8Z,11Z,14Z)-2OH(5,6)/i-16:0); PA(20:3(8Z,11Z,14Z)-2OH(5,6)/i-17:0); PA(20:3(8Z,11Z,14Z)-2OH(5,6)/i-18:0); PA(20:3(8Z,11Z,14Z)-2OH(5,6)/i-19:0); PA(20:3(8Z,11Z,14Z)-2OH(5,6)/i-20:0); PA(20:3(8Z,11Z,14Z)-2OH(5,6)/i-21:0); PA(20:3(8Z,11Z,14Z)-2OH(5,6)/i-22:0); PA(20:3(8Z,11Z,14Z)-2OH(5,6)/i-24:0); PA(20:3(8Z,11Z,14Z)-2OH(5,6)/P-16:0); PA(20:3(8Z,11Z,14Z)-O(5,6)/10:0); PA(20:3(8Z,11Z,14Z)-O(5,6)/12:0); PA(20:3(8Z,11Z,14Z)-O(5,6)/13:0); PA(20:3(8Z,11Z,14Z)-O(5,6)/14:0); PA(20:3(8Z,11Z,14Z)-O(5,6)/14:1(9Z)); PA(20:3(8Z,11Z,14Z)-O(5,6)/15:0); PA(20:3(8Z,11Z,14Z)-O(5,6)/16:0); PA(20:3(8Z,11Z,14Z)-O(5,6)/16:1(9Z)); PA(20:3(8Z,11Z,14Z)-O(5,6)/17:0); PA(20:3(8Z,11Z,14Z)-O(5,6)/18:0); PA(20:3(8Z,11Z,14Z)-O(5,6)/18:1(11Z)); PA(20:3(8Z,11Z,14Z)-O(5,6)/18:1(9Z)); PA(20:3(8Z,11Z,14Z)-O(5,6)/18:2(9Z,11Z)); PA(20:3(8Z,11Z,14Z)-O(5,6)/18:2(9Z,12Z)); PA(20:3(8Z,11Z,14Z)-O(5,6)/18:3(6Z,9Z,12Z)); PA(20:3(8Z,11Z,14Z)-O(5,6)/18:3(9Z,12Z,15Z)); PA(20:3(8Z,11Z,14Z)-O(5,6)/18:4(6Z,9Z,12Z,15Z)); PA(20:3(8Z,11Z,14Z)-O(5,6)/19:0); PA(20:3(8Z,11Z,14Z)-O(5,6)/19:2(10Z,13Z)); PA(20:3(8Z,11Z,14Z)-O(5,6)/20:0); PA(20:3(8Z,11Z,14Z)-O(5,6)/20:1(11Z)); PA(20:3(8Z,11Z,14Z)-O(5,6)/20:2(11Z,14Z)); PA(20:3(8Z,11Z,14Z)-O(5,6)/20:3(5Z,8Z,11Z)); PA(20:3(8Z,11Z,14Z)-O(5,6)/20:3(8Z,11Z,14Z)); PA(20:3(8Z,11Z,14Z)-O(5,6)/20:4(5Z,8Z,11Z,14Z)); PA(20:3(8Z,11Z,14Z)-O(5,6)/20:4(8Z,11Z,14Z,17Z)); PA(20:3(8Z,11Z,14Z)-O(5,6)/20:5(5Z,8Z,11Z,14Z,17Z)); PA(20:3(8Z,11Z,14Z)-O(5,6)/21:0); PA(20:3(8Z,11Z,14Z)-O(5,6)/22:0); PA(20:3(8Z,11Z,14Z)-O(5,6)/22:1(13Z)); PA(20:3(8Z,11Z,14Z)-O(5,6)/22:2(13Z,16Z)); PA(20:3(8Z,11Z,14Z)-O(5,6)/22:4(7Z,10Z,13Z,16Z)); PA(20:3(8Z,11Z,14Z)-O(5,6)/22:5(4Z,7Z,10Z,13Z,16Z)); PA(20:3(8Z,11Z,14Z)-O(5,6)/22:5(7Z,10Z,13Z,16Z,19Z)); PA(20:3(8Z,11Z,14Z)-O(5,6)/22:6(4Z,7Z,10Z,13Z,16Z,19Z)); PA(20:3(8Z,11Z,14Z)-O(5,6)/24:0); PA(20:3(8Z,11Z,14Z)-O(5,6)/24:1(15Z)); PA(20:3(8Z,11Z,14Z)-O(5,6)/2:0); PA(20:3(8Z,11Z,14Z)-O(5,6)/8:0); PA(20:3(8Z,11Z,14Z)-O(5,6)/a-13:0); PA(20:3(8Z,11Z,14Z)-O(5,6)/a-15:0); PA(20:3(8Z,11Z,14Z)-O(5,6)/a-17:0); PA(20:3(8Z,11Z,14Z)-O(5,6)/a-21:0); PA(20:3(8Z,11Z,14Z)-O(5,6)/a-25:0); PA(20:3(8Z,11Z,14Z)-O(5,6)/i-12:0); PA(20:3(8Z,11Z,14Z)-O(5,6)/i-13:0); PA(20:3(8Z,11Z,14Z)-O(5,6)/i-14:0); PA(20:3(8Z,11Z,14Z)-O(5,6)/i-15:0); PA(20:3(8Z,11Z,14Z)-O(5,6)/i-16:0); PA(20:3(8Z,11Z,14Z)-O(5,6)/i-17:0); PA(20:3(8Z,11Z,14Z)-O(5,6)/i-18:0); PA(20:3(8Z,11Z,14Z)-O(5,6)/i-19:0); PA(20:3(8Z,11Z,14Z)-O(5,6)/i-20:0); PA(20:3(8Z,11Z,14Z)-O(5,6)/i-21:0); PA(20:3(8Z,11Z,14Z)-O(5,6)/i-22:0); PA(20:3(8Z,11Z,14Z)-O(5,6)/i-24:0); PA(20:3(8Z,11Z,14Z)-O(5,6)/P-16:0); PA(20:3(8Z,11Z,14Z)/14:0); PA(20:3(8Z,11Z,14Z)/14:1(9Z)); PA(20:3(8Z,11Z,14Z)/15:0); PA(20:3(8Z,11Z,14Z)/16:0); PA(20:3(8Z,11Z,14Z)/16:1(9Z)); PA(20:3(8Z,11Z,14Z)/18:0); PA(20:3(8Z,11Z,14Z)/18:1(11Z)); PA(20:3(8Z,11Z,14Z)/18:1(12Z)-2OH(9,10)); PA(20:3(8Z,11Z,14Z)/18:1(12Z)-O(9S,10R)); PA(20:3(8Z,11Z,14Z)/18:1(9Z)); PA(20:3(8Z,11Z,14Z)/18:1(9Z)-O(12,13)); PA(20:3(8Z,11Z,14Z)/18:2(10E,12Z)+=O(9)); PA(20:3(8Z,11Z,14Z)/18:2(9Z,11E)+=O(13)); PA(20:3(8Z,11Z,14Z)/18:2(9Z,12Z)); PA(20:3(8Z,11Z,14Z)/18:3(10,12,15)-OH(9)); PA(20:3(8Z,11Z,14Z)/18:3(6Z,9Z,12Z)); PA(20:3(8Z,11Z,14Z)/18:3(9,11,15)-OH(13)); PA(20:3(8Z,11Z,14Z)/18:3(9Z,12Z,15Z)); PA(20:3(8Z,11Z,14Z)/18:4(6Z,9Z,12Z,15Z)); PA(20:3(8Z,11Z,14Z)/20:0); PA(20:3(8Z,11Z,14Z)/20:1(11Z)); PA(20:3(8Z,11Z,14Z)/20:2(11Z,14Z)); PA(20:3(8Z,11Z,14Z)/20:3(5Z,11Z,14Z)-O(8,9)); PA(20:3(8Z,11Z,14Z)/20:3(5Z,8Z,11Z)); PA(20:3(8Z,11Z,14Z)/20:3(5Z,8Z,11Z)-O(14R,15S)); PA(20:3(8Z,11Z,14Z)/20:3(5Z,8Z,14Z)-O(11S,12R)); PA(20:3(8Z,11Z,14Z)/20:3(6,8,11)-OH(5)); PA(20:3(8Z,11Z,14Z)/20:3(8Z,11Z,14Z)); PA(20:3(8Z,11Z,14Z)/20:3(8Z,11Z,14Z)-2OH(5,6)); PA(20:3(8Z,11Z,14Z)/20:3(8Z,11Z,14Z)-O(5,6)); PA(20:3(8Z,11Z,14Z)/20:4(5E,8Z,12Z,14Z)-OH(11R)); PA(20:3(8Z,11Z,14Z)/20:4(5Z,7E,11Z,14Z)-OH(9)); PA(20:3(8Z,11Z,14Z)/20:4(5Z,8Z,10E,14Z)-OH(12S)); PA(20:3(8Z,11Z,14Z)/20:4(5Z,8Z,11Z,13E)+=O(15)); PA(20:3(8Z,11Z,14Z)/20:4(5Z,8Z,11Z,13E)-OH(15S)); PA(20:3(8Z,11Z,14Z)/20:4(5Z,8Z,11Z,14Z)); PA(20:3(8Z,11Z,14Z)/20:4(5Z,8Z,11Z,14Z)-OH(16R)); PA(20:3(8Z,11Z,14Z)/20:4(5Z,8Z,11Z,14Z)-OH(17)); PA(20:3(8Z,11Z,14Z)/20:4(5Z,8Z,11Z,14Z)-OH(18R)); PA(20:3(8Z,11Z,14Z)/20:4(5Z,8Z,11Z,14Z)-OH(19S)); PA(20:3(8Z,11Z,14Z)/20:4(5Z,8Z,11Z,14Z)-OH(20)); PA(20:3(8Z,11Z,14Z)/20:4(6E,8Z,11Z,13E)-2OH(5S,15S)); PA(20:3(8Z,11Z,14Z)/20:4(6E,8Z,11Z,14Z)+=O(5)); PA(20:3(8Z,11Z,14Z)/20:4(6E,8Z,11Z,14Z)-OH(5S)); PA(20:3(8Z,11Z,14Z)/20:4(6Z,8E,10E,14Z)-2OH(5S,12R)); PA(20:3(8Z,11Z,14Z)/20:4(7E,9E,11Z,13E)-3OH(5S,6R,15S)); PA(20:3(8Z,11Z,14Z)/20:4(8Z,11Z,14Z,17Z)); PA(20:3(8Z,11Z,14Z)/20:4(8Z,11Z,14Z,17Z)-2OH(5S,6R)); PA(20:3(8Z,11Z,14Z)/20:5(5Z,8Z,10E,14Z,17Z)-OH(12)); PA(20:3(8Z,11Z,14Z)/20:5(5Z,8Z,11Z,14Z,16E)-OH(18)); PA(20:3(8Z,11Z,14Z)/20:5(5Z,8Z,11Z,14Z,16E)-OH(18R)); PA(20:3(8Z,11Z,14Z)/20:5(5Z,8Z,11Z,14Z,17Z)); PA(20:3(8Z,11Z,14Z)/20:5(6E,8Z,11Z,14Z,17Z)-OH(5)); PA(20:3(8Z,11Z,14Z)/20:5(7Z,9Z,11E,13E,17Z)-3OH(5,6,15)); PA(20:3(8Z,11Z,14Z)/22:0); PA(20:3(8Z,11Z,14Z)/22:1(13Z)); PA(20:3(8Z,11Z,14Z)/22:2(13Z,16Z)); PA(20:3(8Z,11Z,14Z)/22:4(7Z,10Z,13Z,16Z)); PA(20:3(8Z,11Z,14Z)/22:5(4Z,7Z,10Z,13Z,16Z)); PA(20:3(8Z,11Z,14Z)/22:5(4Z,7Z,10Z,13Z,19Z)-O(16,17)); PA(20:3(8Z,11Z,14Z)/22:5(7Z,10Z,13Z,16Z,19Z)); PA(20:3(8Z,11Z,14Z)/22:6(4Z,7Z,10Z,12E,16Z,19Z)-OH(14)); PA(20:3(8Z,11Z,14Z)/22:6(4Z,7Z,10Z,13E,15E,19Z)-OH(17)); PA(20:3(8Z,11Z,14Z)/22:6(4Z,7Z,10Z,13Z,16Z,19Z)); PA(20:3(8Z,11Z,14Z)/22:6(4Z,7Z,11E,13Z,15E,19Z)-2OH(10S,17)); PA(20:3(8Z,11Z,14Z)/22:6(4Z,8Z,10Z,13Z,16Z,19Z)-OH(7)); PA(20:3(8Z,11Z,14Z)/22:6(5Z,7Z,10Z,13Z,16Z,19Z)-OH(4)); PA(20:3(8Z,11Z,14Z)/22:6(5Z,8E,10Z,13Z,15E,19Z)-2OH(7S, 17S)); PA(20:3(8Z,11Z,14Z)/24:0); PA(20:3(8Z,11Z,14Z)/24:1(15Z)); PA(20:3(8Z,11Z,14Z)/5-iso PGF2VI); PA(20:3(8Z,11Z,14Z)/6 keto-PGF1alpha); PA(20:3(8Z,11Z,14Z)/LTE4); PA(20:3(8Z,11Z,14Z)/PGD1); PA(20:3(8Z,11Z,14Z)/PGD2); PA(20:3(8Z,11Z,14Z)/PGE1); PA(20:3(8Z,11Z,14Z)/PGE2); PA(20:3(8Z,11Z,14Z)/PGF1alpha); PA(20:3(8Z,11Z,14Z)/PGF2alpha); PA(20:3(8Z,11Z,14Z)/PGJ2); PA(20:3(8Z,11Z,14Z)/TXB2); PA(20:4(5E,8Z,12Z,14Z)-OH(11R)/10:0); PA(20:4(5E,8Z,12Z,14Z)-OH(11R)/12:0); PA(20:4(5E,8Z,12Z,14Z)-OH(11R)/13:0); PA(20:4(5E,8Z,12Z,14Z)-OH(11R)/14:0); PA(20:4(5E,8Z,12Z,14Z)-OH(11R)/14:1(9Z)); PA(20:4(5E,8Z,12Z,14Z)-OH(11R)/15:0); PA(20:4(5E,8Z,12Z,14Z)-OH(11R)/16:0); PA(20:4(5E,8Z,12Z,14Z)-OH(11R)/16:1(9Z)); PA(20:4(5E,8Z,12Z,14Z)-OH(11R)/17:0); PA(20:4(5E,8Z,12Z,14Z)-OH(11R)/18:0); PA(20:4(5E,8Z,12Z,14Z)-OH(11R)/18:1(11Z)); PA(20:4(5E,8Z,12Z,14Z)-OH(11R)/18:1(9Z)); PA(20:4(5E,8Z,12Z,14Z)-OH(11R)/18:2(9Z,11Z)); PA(20:4(5E,8Z,12Z,14Z)-OH(11R)/18:2(9Z,12Z)); PA(20:4(5E,8Z,12Z,14Z)-OH(11R)/18:3(6Z,9Z,12Z)); PA(20:4(5E,8Z,12Z,14Z)-OH(11R)/18:3(9Z,12Z,15Z)); PA(20:4(5E,8Z,12Z,14Z)-OH(11R)/18:4(6Z,9Z,12Z,15Z)); PA(20:4(5E,8Z,12Z,14Z)-OH(11R)/19:0); PA(20:4(5E,8Z,12Z,14Z)-OH(11R)/19:2(10Z,13Z)); PA(20:4(5E,8Z,12Z,14Z)-OH(11R)/20:0); PA(20:4(5E,8Z,12Z,14Z)-OH(11R)/20:1(11Z)); PA(20:4(5E,8Z,12Z,14Z)-OH(11R)/20:2(11Z,14Z)); PA(20:4(5E,8Z,12Z,14Z)-OH(11R)/20:3(5Z,8Z,11Z)); PA(20:4(5E,8Z,12Z,14Z)-OH(11R)/20:3(8Z,11Z,14Z)); PA(20:4(5E,8Z,12Z,14Z)-OH(11R)/20:4(5Z,8Z,11Z,14Z)); PA(20:4(5E,8Z,12Z,14Z)-OH(11R)/20:4(8Z,11Z,14Z,17Z)); PA(20:4(5E,8Z,12Z,14Z)-OH(11R)/20:5(5Z,8Z,11Z,14Z,17Z)); PA(20:4(5E,8Z,12Z,14Z)-OH(11R)/21:0); PA(20:4(5E,8Z,12Z,14Z)-OH(11R)/22:0); PA(20:4(5E,8Z,12Z,14Z)-OH(11R)/22:1(13Z)); PA(20:4(5E,8Z,12Z,14Z)-OH(11R)/22:2(13Z,16Z)); PA(20:4(5E,8Z,12Z,14Z)-OH(11R)/22:4(7Z,10Z,13Z,16Z)); PA(20:4(5E,8Z,12Z,14Z)-OH(11R)/22:5(4Z,7Z,10Z,13Z,16Z)); PA(20:4(5E,8Z,12Z,14Z)-OH(11R)/22:5(7Z,10Z,13Z,16Z,19Z)); PA(20:4(5E,8Z,12Z,14Z)-OH(11R)/22:6(4Z,7Z,10Z,13Z,16Z,19Z)); PA(20:4(5E,8Z,12Z,14Z)-OH(11R)/24:0); PA(20:4(5E,8Z,12Z,14Z)-OH(11R)/24:1(15Z)); PA(20:4(5E,8Z,12Z,14Z)-OH(11R)/2:0); PA(20:4(5E,8Z,12Z,14Z)-OH(11R)/8:0); PA(20:4(5E,8Z,12Z,14Z)-OH(11R)/a-13:0); PA(20:4(5E,8Z,12Z,14Z)-OH(11R)/a-15:0); PA(20:4(5E,8Z,12Z,14Z)-OH(11R)/a-17:0); PA(20:4(5E,8Z,12Z,14Z)-OH(11R)/a-21:0); PA(20:4(5E,8Z,12Z,14Z)-OH(11R)/a-25:0); PA(20:4(5E,8Z,12Z,14Z)-OH(11R)/i-12:0); PA(20:4(5E,8Z,12Z,14Z)-OH(11R)/i-13:0)